AGORA2 Helicobacter pylori 2017: Tetrahydrobiopterin metabolism
Organism: Helicobacter pylori 2017
3 reactions and 2 genes.
Reactions are grouped by the subsystem they have in other AGORA2 strains.

reaction | equation | compartment | EC | gene rule | PMID
DHPR: 6, 7-Dihydropteridine Reductase | 6,7-dihydrobiopterin + H+ + NADH → NAD+ + 5,6,7,8-tetrahydrobiopterin | cytoplasm | 1.5.1.34 | HP2017_RS03045 | -
GTPCI: GTP Cyclohydrolase I | GTP + H2O → 7,8-dihydroneopterin 3-triphosphate(4-) + Formate + H+ | cytoplasm | 3.5.4.16 | 985081.3.938_1.peg | -
r0398: NADPH:6, 7-Dihydropteridine Oxidoreductase Ec:1.5.1.34 | 6,7-dihydrobiopterin + H+ + NADPH → NADP+ + 5,6,7,8-tetrahydrobiopterin | cytoplasm | - | HP2017_RS03045 | -

Genes: HP2017_RS03045, 985081.3.938_1.peg